Valine, leucine, and isoleucine metabolism in Salmonella enterica subsp enterica serovar Agona str 57 A 08
Subsystem of AGORA2 Salmonella enterica subsp enterica serovar Agona str 57 A 08, a genome-scale metabolic model of Salmonella enterica subsp enterica serovar Agona str 57 A 08, version 2.01. It holds 34 reactions and 36 genes.

1. acyl-CoA dehydrogenase (Isobutiryl-CoA) (ACOADH2), EC 1.3.8.1
   2 isobutyryl-CoA(4-) + O2 => 2 2-Methylprop-2-enoyl-CoA + 2 Water  (cytosol)
   Genes: SA57_RS20350

2. (2S)-alpha-Leucine 2,3-aminomutase (ALAM)
   L-leucine <=> (3R)-beta-Leucine  (cytosol)
   Genes: SA57_RS08040

3. dihydroxy-acid dehydratase (2,3-dihydroxy-3-methylbutanoate) (DHAD1), EC 4.2.1.9
   (R)-2,3-Dihydroxy-3-methylbutanoate => 3-methyl-2-oxobutanoate + Water  (cytosol)
   Genes: 1265656.3.140.peg or 1265656.3.4370.peg

4. 3-methyl-2-oxobutanoate synthase (3MOBS), EC 2.3.3.13, 4.1.3.12
   3-Carboxy-3-hydroxy-4-methylpentanoate + Coenzyme A + proton <=> 3-methyl-2-oxobutanoate + Acetyl-CoA + Water  (cytosol)
   Genes: 1265656.3.3101.peg

5. Valine Transaminase (VALTA), EC 2.6.1.42, 2.6.1.6
   2-Oxoglutarate + L-valine <=> 3-methyl-2-oxobutanoate + L-glutamate  (cytosol)
   Genes: 1265656.3.141_18.peg

6. Valine-pyruvate aminotransferase, reversible (VPAMTr), EC 2.6.1.66
   Pyruvate + L-valine <=> 3-methyl-2-oxobutanoate + L-alanine  (cytosol)
   Genes: 1265656.3.1233.peg

7. Isoleucine Transaminase (ILETA), EC 2.6.1.42
   2-Oxoglutarate + L-isoleucine <=> 3-methyl-2-oxopentanoate + L-glutamate  (cytosol)
   Genes: 1265656.3.141_18.peg

8. 2-oxoisovalerate dehydrogenase (acylating; 3-methyl-2-oxopentanoate) (OIVD3), EC 1.2.1.25
   3-methyl-2-oxopentanoate + Coenzyme A + Nicotinamide adenine dinucleotide => 2-methylbutanoyl-CoA(4-) + Carbon dioxide + Nicotinamide adenine dinucleotide - reduced  (cytosol)

9. (S)-2-methylbutanoyl-CoA:oxygen 2,3-oxidoreductase (ACOAD20), EC 1.3.8.1
   2 2-methylbutanoyl-CoA(4-) + O2 => 2 2-methylcrotonoyl-CoA(4-) + 2 Water  (cytosol)
   Genes: SA57_RS20350

10. Leucine Transaminase (LEUTA), EC 2.6.1.42, 2.6.1.6, 2.6.1.67
   2-Oxoglutarate + L-leucine <=> 4-methyl-2-oxopentanoate + L-glutamate  (cytosol)
   Genes: 1265656.3.141_18.peg

11. 2-oxoisovalerate dehydrogenase (acylating; 4-methyl-2-oxopentaoate) (OIVD1r), EC 1.2.1.25
   4-methyl-2-oxopentanoate + Coenzyme A + Nicotinamide adenine dinucleotide <=> Carbon dioxide + Isovaleryl-CoA + Nicotinamide adenine dinucleotide - reduced  (cytosol)

12. 3 hydroxyisobutyrate dehydrogenase (HIBD), EC 1.1.1.31
   3-hydroxy-2-methylpropanoate + Nicotinamide adenine dinucleotide => 2-methyl-3-oxopropanoate + proton + Nicotinamide adenine dinucleotide - reduced  (cytosol)
   Genes: SA57_RS02140

13. methylmalonate-semialdehyde dehydrogenase (MMSAD1), EC 1.2.1.27
   2-methyl-3-oxopropanoate + Coenzyme A + Nicotinamide adenine dinucleotide => Carbon dioxide + Nicotinamide adenine dinucleotide - reduced + Propanoyl-CoA  (cytosol)
   Genes: SA57_RS00880

14. (2R,3S)-3-methylmalate:NAD+ oxidoreductase (IPMD2)
   D-erythro-3-Methylmalate + Nicotinamide adenine dinucleotide => 2-Oxobutanoate + Carbon dioxide + Nicotinamide adenine dinucleotide - reduced  (cytosol)
   Genes: 1265656.3.3102.peg

15. (S)-2-Aceto-2-hydroxybutanoate pyruvate-lyase (carboxylating) (ACHBPL), EC 2.2.1.6
   2-Oxobutanoate + Hydroxy ethyl Thiamin diphosphate <=> (S)-2-Aceto-2-hydroxybutanoate + Thiamine diphosphate  (cytosol)
   Genes: 1265656.3.142_7.peg or 1265656.3.143_6.peg or 1265656.3.2784_6.peg or 1265656.3.2785_7.peg or 1265656.3.3097_7.peg or 1265656.3.3098_6.peg

16. (S)-2-Aceto-2-hydroxybutanoate isomerase (2AHBUTI), EC 1.1.1.86, 5.4.99.3
   (S)-2-Aceto-2-hydroxybutanoate <=> (R)-3-Hydroxy-3-methyl-2-oxopentanoate  (cytosol)
   Genes: (WP_006890959.1 or SA57_RS00635) or (WP_006890959.1 or SA57_RS00635)

17. (R)-2,3-Dihydroxy-3-methylpentanoate:NADP+ oxidoreductase (23DHMPO), EC 1.1.1.86
   (R)-2,3-Dihydroxy-3-methylpentanoate + Nicotinamide adenine dinucleotide phosphate <=> (R)-3-Hydroxy-3-methyl-2-oxopentanoate + proton + Nicotinamide adenine dinucleotide phosphate - reduced  (cytosol)
   Genes: (WP_006890959.1 or SA57_RS00635) or (WP_006890959.1 or SA57_RS00635)

18. ketol-acid reductoisomerase (2-Acetolactate) (KARA2), EC 1.1.1.86
   (S)-2-Aceto-2-hydroxybutanoate + proton + Nicotinamide adenine dinucleotide phosphate - reduced <=> (R)-2,3-Dihydroxy-3-methylpentanoate + Nicotinamide adenine dinucleotide phosphate  (cytosol)
   Genes: 1265656.3.135.peg

19. Dihydroxy-acid dehydratase (2,3-dihydroxy-3-methylpentanoate) (DHAD2), EC 4.2.1.9
   (R)-2,3-Dihydroxy-3-methylpentanoate => 3-methyl-2-oxopentanoate + Water  (cytosol)
   Genes: 1265656.3.140.peg or 1265656.3.4370.peg

20. pyruvatethiamin diphosphate acetaldehydetransferase (ACLS_a), EC 2.2.1.6
   proton + Pyruvate + Thiamine diphosphate => Carbon dioxide + Hydroxy ethyl Thiamin diphosphate  (cytosol)
   Genes: SA57_RS02050 or ((SA57_RS14625 or WP_001563086.1 or SA57_RS00670 or SA57_RS13125) and SA57_RS13120) or WP_000168438.1 or SA57_RS02050

21. 2-Acetolactate pyruvate-lyase (carboxylating) (ACLS_b), EC 2.2.1.6
   (S)-2-Acetolactate + Thiamine diphosphate <=> Hydroxy ethyl Thiamin diphosphate + Pyruvate  (cytosol)
   Genes: 1265656.3.142_7.peg or 1265656.3.143_6.peg or 1265656.3.2784_6.peg or 1265656.3.2785_7.peg or 1265656.3.3097_7.peg or 1265656.3.3098_6.peg

22. acetolactate synthase (ACLS), EC 2.2.1.6
   proton + 2 Pyruvate => (S)-2-Acetolactate + Carbon dioxide  (cytosol)
   Genes: WP_000168438.1

23. (S)-2-Acetolactate isomerase (ALACI), EC 5.4.99.3, 1.1.1.86
   (S)-2-Acetolactate <=> 2-Oxo-3-hydroxyisovalerate  (cytosol)
   Genes: 1265656.3.135.peg

24. ketol-acid reductoisomerase (2,3-dihydroxy-3-methylbutanoate) (KARA3), EC 1.1.1.86
   (R)-2,3-Dihydroxy-3-methylbutanoate + Nicotinamide adenine dinucleotide phosphate <=> 2-Oxo-3-hydroxyisovalerate + proton + Nicotinamide adenine dinucleotide phosphate - reduced  (cytosol)
   Genes: 1265656.3.135.peg

25. ketol-acid reductoisomerase (2,3-dihydroxy-3-methylbutanoate) (KARA1), EC 1.1.1.86
   (R)-2,3-Dihydroxy-3-methylbutanoate + Nicotinamide adenine dinucleotide phosphate <=> (S)-2-Acetolactate + proton + Nicotinamide adenine dinucleotide phosphate - reduced  (cytosol)
   Genes: 1265656.3.135.peg

26. 3-isopropylmalate dehydrogenase (EC 1.1.1.85) (IPMDr)
   3-Carboxy-2-hydroxy-4-methylpentanoate + Nicotinamide adenine dinucleotide <=> 3-Carboxy-4-methyl-2-oxopentanoate + proton + Nicotinamide adenine dinucleotide - reduced  (cytosol)
   Genes: 1265656.3.3102.peg

27. 2-Oxo-4-methyl-3-carboxypentanoate decarboxylation (OMCDC), EC 1.1.1.85
   3-Carboxy-4-methyl-2-oxopentanoate + proton => 4-methyl-2-oxopentanoate + Carbon dioxide  (cytosol)

28. 3-isopropylmalate dehydratase (IPPMIa), EC 4.2.1.33
   3-Carboxy-2-hydroxy-4-methylpentanoate <=> 2-Isopropylmaleate + Water  (cytosol)
   Genes: 1265656.3.2227_16.peg or 1265656.3.2228_15.peg or 1265656.3.3103_15.peg or 1265656.3.3104_16.peg

29. 2-isopropylmalate hydratase (IPPMIb), EC 4.2.1.33
   2-Isopropylmaleate + Water <=> 3-Carboxy-3-hydroxy-4-methylpentanoate  (cytosol)
   Genes: 1265656.3.2227_16.peg or 1265656.3.2228_15.peg or 1265656.3.3103_15.peg or 1265656.3.3104_16.peg

30. 2-Methylacetyl-CoA thiolase (MACCOAT), EC 2.3.1.16
   2-methylacetoacetyl-CoA(4-) + Coenzyme A => Acetyl-CoA + Propanoyl-CoA  (cytosol)
   Genes: WP_006892977.1 or WP_006891201.1 or SA57_RS02135 or SA57_RS10015

31. (2R,3S)-2-methylmalyl-CoA hydro-lyase (2-methylfumaryl-CoA-forming) (MMCOAHL)
   L-erythro-3-Methylmalyl-CoA <=> Water + proton + Mesaconyl-CoA  (cytosol)
   Genes: SA57_RS02140

32. methylmalonate-semialdehyde dehydrogenase (propanol) (MMSAD2), EC 1.2.1.27
   Coenzyme A + Nicotinamide adenine dinucleotide + Propanal => proton + Nicotinamide adenine dinucleotide - reduced + Propanoyl-CoA  (cytosol)
   Genes: SA57_RS21740

33. methylmalonate-semialdehyde dehydrogenase (malonic semialdehyde) (MMSAD3), EC 1.2.1.27
   Coenzyme A + 3-oxopropanoate + Nicotinamide adenine dinucleotide => Acetyl-CoA + Carbon dioxide + Nicotinamide adenine dinucleotide - reduced  (cytosol)
   Genes: SA57_RS00880

34. L-Valine carboxy-lyase (VALCL)
   proton + L-valine <=> Carbon dioxide + Isobutylamine  (cytosol)
   Genes: WP_000992186.1

Genes: WP_006890959.1, SA57_RS00635, 1265656.3.3101.peg, 1265656.3.142_7.peg, 1265656.3.143_6.peg, 1265656.3.2784_6.peg, 1265656.3.2785_7.peg, 1265656.3.3097_7.peg, 1265656.3.3098_6.peg, WP_000168438.1, SA57_RS02050, SA57_RS14625, WP_001563086.1, SA57_RS00670, SA57_RS13125, SA57_RS13120, SA57_RS20350, 1265656.3.135.peg, SA57_RS08040, 1265656.3.140.peg, 1265656.3.4370.peg, SA57_RS02140, 1265656.3.141_18.peg, 1265656.3.3102.peg, 1265656.3.2227_16.peg, 1265656.3.2228_15.peg, 1265656.3.3103_15.peg, 1265656.3.3104_16.peg, WP_006892977.1, WP_006891201.1, SA57_RS02135, SA57_RS10015, SA57_RS00880, SA57_RS21740, WP_000992186.1, 1265656.3.1233.peg